5-aminoimidazole ribonucleotide biosynthesis I in Limosilactobacillus reuteri
Subsystem of Lreu_ra_me (Lactobacillus_reuteri_MM41A_GEM), a genome-scale metabolic model of Limosilactobacillus reuteri. It holds 4 reactions and 4 genes.

- 5-phospho-beta-D-ribosylamine + ATP + glycine => N1-(5-phospho-beta-D-ribosyl)glycinamide + ADP + H+ + phosphate in the unknownCompartment1. phosphoribosylaminemdashglycine ligase;phosphoribosylglycinamidine synthetase;phosphoribosylglycinamide ligase, encoded by MBLCLPDI_00151.
- N1-(5-phospho-beta-D-ribosyl)glycinamide + FORMYL-THF-GLU-N <=> N2-formyl-N1-(5-phospho-beta-D-ribosyl)glycinamide + H+ + H4PteGlun in the unknownCompartment1. phosphoribosylglycinamide formyltransferase, encoded by MBLCLPDI_00149.
- 2-(formamido)-N1-(5-phospho-beta-D-ribosyl)acetamidine + ATP => 5-amino-1-(5-phospho-beta-D-ribosyl)imidazole + ADP + H+ + phosphate in the unknownCompartment1. phosphoribosylformylglycinamidine cyclo-ligase;phosphoribosylformylglycinamide cyclo-ligase;phosphoribosylaminoimidazole synthetase, encoded by MBLCLPDI_00148.
- 5-phospho-beta-D-ribosylamine + L-glutamate + diphosphate <=> L-glutamine + 5-phospho-alpha-D-ribose 1-diphosphate + H2O in the unknownCompartment1. amidophosphoribosyltransferase;phosphoribosylpyrophosphate amidotransferase, encoded by MBLCLPDI_00147.

Genes: MBLCLPDI_00151, MBLCLPDI_00149, MBLCLPDI_00148, MBLCLPDI_00147